Staphylococcus aureus subsp. aureus Mu50 SEED model (ModelSEED/ProjectNotebooks): Tryptophan synthesis
Organism: Staphylococcus aureus subsp. aureus Mu50
9 reactions and 8 genes.

1. Chorismate pyruvate-lyase (amino-accepting), EC 4.1.3.27
   L-Glutamine + Chorismate -> Pyruvate + L-Glutamate + H+ + Anthranilate  (cytosol)
   Genes: peg.1367 and peg.1368

2. N-(5-Phospho-D-ribosyl)anthranilate:pyrophosphate, EC 2.4.2.18
   Anthranilate + PRPP -> PPi + N-5-phosphoribosyl-anthranilate  (cytosol)
   Genes: peg.1369

3. N-(5-Phospho-beta-D-ribosyl)anthranilate ketol-isomerase, EC 5.3.1.24
   N-5-phosphoribosyl-anthranilate <-> 1-(2-carboxyphenylamino)-1-deoxyribulose 5-phosphate  (cytosol)
   Genes: peg.1371

4. 1-(2-Carboxyphenylamino)-1-deoxy-D-ribulose-5-phosphate, EC 4.1.1.48
   H+ + 1-(2-carboxyphenylamino)-1-deoxyribulose 5-phosphate -> H2O + CO2 + Indoleglycerol phosphate  (cytosol)
   Genes: peg.1370

5. (1S,2R)-1-C-(indol-3-yl)glycerol 3-phosphate, EC 4.1.2.8
   Indoleglycerol phosphate <-> Glyceraldehyde3-phosphate + indol  (cytosol)
   Genes: peg.1372 and peg.1373

6. L-Serine hydro-lyase (adding indoleglycerol-phosphate), EC 4.2.1.20
   L-Serine + Indoleglycerol phosphate <-> H2O + L-Tryptophan + Glyceraldehyde3-phosphate  (cytosol)
   Genes: peg.1372 and peg.1373

7. L-Serine hydro-lyase (adding indoleglycerol-phosphate), EC 4.2.1.20
   L-Serine + indol <-> H2O + L-Tryptophan  (cytosol)
   Genes: peg.1372 and peg.1373

8. N-(5'-Phospho-D-ribosylformimino)-5-amino-1-, EC 5.3.1.16
   phosphoribosylformiminoaicar-phosphate <-> phosphoribulosylformimino-AICAR-phosphate  (cytosol)
   Genes: peg.2674

9. Chorismate pyruvate-lyase (amino-accepting), EC 4.1.3.27
   NH3 + Chorismate -> H2O + Pyruvate + H+ + Anthranilate  (cytosol)
   Genes: peg.1367 and peg.1368

Genes: peg.1367, peg.1368, peg.2674, peg.1372, peg.1373, peg.1371, peg.1370, peg.1369